KBase model GCF_001444405.1: Lipopolysaccharide Biosynthesis / Recycling
Organism: Pseudoalteromonas phenolica
10 reactions.
The model file names no subsystems; reactions are grouped by the subsystem or pathway that their identifiers have in BiGG, VMH, KEGG or MetaCyc, so a group may be only a fragment of its pathway.

reaction | equation | compartment | EC | gene rule | PMID
LPS heptose kinase I (LPS core synthesis) | ATP + heptosyl-heptosyl-kdo2-lipidA -> ADP + 4 H+ + phospho-heptosyl-heptosyl-kdo2-lipidA | cytosol | - | - | -
heptosyltransferase III (LPS core synthesis) | ADP-L-glycero-D-manno-heptose + phospho-heptosyl-heptosyl-kdo2-lipidA -> ADP + heptosyl-phospho-heptosyl-heptosyl-kdo2-lipidA | cytosol | - | - | -
LPS heptose kinase II (LPS core synthesis) | ATP + heptosyl-phospho-heptosyl-heptosyl-kdo2-lipidA -> ADP + H+ + phospho-heptosyl-phospho-heptosyl-heptosyl-kdo2-lipidA | cytosol | - | - | -
3-deoxy-D-manno-octulosonic acid transferase III (LPS core biosynthesis) | CMP-KDO + phospho-heptosyl-phospho-heptosyl-heptosyl-kdo2-lipidA -> CMP + H+ + kdo-phospho-heptosyl-phospho-heptosyl-heptosyl-kdo2-lipidA | cytosol | - | - | -
rhamnosyltransferase I (LPS core biosynthesis) | 4 H+ + dTDP-rhamnose + kdo-phospho-heptosyl-phospho-heptosyl-heptosyl-kdo2-lipidA -> dTDP + inner core oligosaccharide lipid A | cytosol | - | - | -
glucosyltransferase I (LPS core synthesis) | UDP-glucose + inner core oligosaccharide lipid A -> UDP + 4 H+ + glucosyl-inner core oligosaccharide lipid A | cytosol | - | - | -
galactosyltransferase I (LPS core synthesis) | UDP-glucose + glucosyl-inner core oligosaccharide lipid A -> UDP + galactosyl-glucosyl-inner core oligosaccharide lipid A | cytosol | - | - | -
glucosyltransferase II (LPS core synthesis) | UDP-glucose + galactosyl-glucosyl-inner core oligosaccharide lipid A -> UDP + glucosyl-galactosyl-glucosyl-inner core oligosaccharide lipid A | cytosol | - | - | -
glucosyltransferase III (LPS core synthesis) | UDP-glucose + glucosyl-galactosyl-glucosyl-inner core oligosaccharide lipid A -> UDP + glucosyl-glucosyl-galactosyl-glucosyl-inner core oligosaccharide lipid A | cytosol | - | - | -
heptosyltransferase IV (LPS core synthesis) | ADP-L-glycero-D-manno-heptose + glucosyl-glucosyl-galactosyl-glucosyl-inner core oligosaccharide lipid A -> ADP + core oligosaccharide lipid A | cytosol | - | - | -